One subsystem of EMBL GEMs Christensenella massiliensis Marseille P2438, a genome-scale metabolic model of Christensenella massiliensis Marseille P2438: 5 reactions and 4 genes.
The model file names no subsystems; reactions are grouped by the subsystem or pathway that their identifiers have in BiGG, VMH, KEGG or MetaCyc, so a group may be only a fragment of its pathway.

1. Lacaldehyde reductase (R-propane-1,2-diol forming), EC 1.1.1.77
   H+ + D-Lactaldehyde + NADH <=> (R)-Propane-1,2-diol + NAD+  (cytosol)
   Genes: WP_079547845.1

2. Methylglyoxal synthase, EC 4.2.3.3
   Dihydroxyacetone phosphate => Methylglyoxal + Phosphate  (cytosol)
   Genes: none (spontaneous)

3. Aldose reductase (methylglyoxal), EC 1.1.1.-
   H+ + Methylglyoxal + NADPH => Acetol + NADP+  (cytosol)
   Genes: WP_079546553.1

4. Lactoylglutathione lyase, EC 4.4.1.5
   Reduced glutathione + Methylglyoxal => (R)-S-Lactoylglutathione  (cytosol)
   Genes: WP_079547641.1

5. Hydroxyacylglutathione hydrolase, EC 3.1.2.6
   H2O + (R)-S-Lactoylglutathione => Reduced glutathione + H+ + D-Lactate  (cytosol)
   Genes: WP_079547460.1

Subsystem: Methylglyoxal Metabolism